Organism: Homo sapiens
Category: Metabolic

Description
A triglyceride (TG, triacylglycerol, TAG, or triacylglyceride) is an ester derived from glycerol and three fatty acids. Triglycerides are the main constituents of body fat in humans and other animals, as well as vegetable fat. They are also present in the blood to enable the bidirectional transference of adipose fat and blood glucose from the liver, and are a major component of human skin oils. (Wikipedia) De novo biosynthesis of triglycerides is also known as the phosphatidic acid pathway, and it is mainly associated with the liver and adipose tissue. All membrane-localized enzymes are coloured dark green in the image. First, dihydroxyacetone phosphate (or glycerone phosphate) from glycolysis is used by the cytosolic enzyme glycerol-3-phosphate dehydrogenase [NAD(+)] to synthesize sn-glycerol 3-phosphate. Second, the mitochondrial outer membrane enzyme glycerol-3-phosphate acyltransferase esterifies an acyl-group to the sn-1 position of sn-glycerol 3-phosphate to form 1-acyl-sn-glycerol 3-phosphate (lysophosphatidic acid or LPA). The next three steps are localized to the endoplasmic reticulum membrane. The enzyme 1-acyl-sn-glycerol-3-phosphate acyltransferase converts LPA into phosphatidic acid (1,2-diacyl-sn-glycerol 3-phosphate) by esterifying an acyl-group to the sn-2 position of the glycerol backbone. Next, magnesium-dependent phosphatidate phosphatase catalyzes the conversion of phosphatidic acid into diacylglycerol. Last, the enzyme diacylglycerol O-acyltransferase synthesizes triacylglycerol from diacylglycerol and a fatty acyl-CoA.

Reactions
1. NADH + Dihydroxyacetone phosphate + Hydrogen Ion => NAD + Glycerol 3-phosphate; catalysed by Glycerol-3-phosphate dehydrogenase [NAD(+)], cytoplasmic (GPD1)
2. Osbondoyl-CoA + Glycerol 3-phosphate => Coenzyme A + LPA(22:5(4Z,7Z,10Z,13Z,16Z)/0:0); catalysed by Glycerol-3-phosphate acyltransferase 1, mitochondrial (GPAM)
3. LPA(22:5(4Z,7Z,10Z,13Z,16Z)/0:0) + Palmitoleyl-CoA => Coenzyme A + PA(22:5(4Z,7Z,10Z,13Z,16Z)/16:1(9Z)); catalysed by 1-acyl-sn-glycerol-3-phosphate acyltransferase alpha (AGPAT1)
4. Water + PA(22:5(4Z,7Z,10Z,13Z,16Z)/16:1(9Z)) => DG(22:5(4Z,7Z,10Z,13Z,16Z)/16:1(9Z)/0:0) + Phosphate; catalysed by Phosphatidate phosphatase LPIN1 (LPIN1)
5. Osbondoyl-CoA + DG(22:5(4Z,7Z,10Z,13Z,16Z)/16:1(9Z)/0:0) => Coenzyme A + TG(22:5(4Z,7Z,10Z,13Z,16Z)/16:1(9Z)/22:5(4Z,7Z,10Z,13Z,16Z)); catalysed by Diacylglycerol O-acyltransferase 1 (DGAT1)

Linked pathways
Glycolysis via Dihydroxyacetone phosphate

Proteins
Glycerol-3-phosphate acyltransferase 1, mitochondrial (GPAM, Q9HCL2); Glycerol-3-phosphate dehydrogenase [NAD(+)], cytoplasmic (GPD1, P21695); 1-acyl-sn-glycerol-3-phosphate acyltransferase alpha (AGPAT1, Q99943); Diacylglycerol O-acyltransferase 1 (DGAT1, O75907); Phosphatidate phosphatase LPIN1 (LPIN1, Q14693)

Metabolites
Coenzyme A; DG(22:5(4Z,7Z,10Z,13Z,16Z)/16:1(9Z)/0:0); Dihydroxyacetone phosphate; Glycerol 3-phosphate; Hydrogen Ion; LPA(22:5(4Z,7Z,10Z,13Z,16Z)/0:0); NAD; NADH; Osbondoyl-CoA; PA(22:5(4Z,7Z,10Z,13Z,16Z)/16:1(9Z)); Palmitoleyl-CoA; Phosphate; TG(22:5(4Z,7Z,10Z,13Z,16Z)/16:1(9Z)/22:5(4Z,7Z,10Z,13Z,16Z)); Water

References
PMID 18238778, PMID 21873652, PMID 16214399, PMID 8944226, PMID 24549054, PMID 7772607, PMID 14702039, PMID 17974005

Pathway: De Novo Triacylglycerol Biosynthesis TG(22:5(4Z,7Z,10Z,13Z,16Z)/16:1(9Z)/22:5(4Z,7Z,10Z,13Z,16Z)) (SMP0025492, PW026367)